# Biosynthesis of various antibiotics - Streptomyces sp. 71268
KEGG pathway strz00998
Organism: Streptomyces sp. 71268 (Prokaryotes > Bacteria > Actinomycetota > Streptomyces)
Genes are placed on KEGG's reference pathway by orthology. The organism may not use every step.
Only part of this genome's gene assignments is listed here.
Class: Metabolism > Biosynthesis of other secondary metabolites

## Reactions
(2S)-2-Nitrobutanedioate => Nitrite. (2S)-2-Nitrobutanedioate <=> Fumarate + Nitrite (R12947, EC 4.3.99.5). Catalysed by nitrosuccinate lyase: pcaB (OYE22_09340), pcaB (OYE22_24640).
O-Phospho-L-serine => N-[(2S)-2-Amino-2-carboxyethyl]-L-glutamate. O-Phospho-L-serine + L-Glutamate <=> N-[(2S)-2-Amino-2-carboxyethyl]-L-glutamate + Orthophosphate (R11705, EC 2.5.1.140). Catalysed by N-(2-amino-2-carboxyethyl)-L-glutamate synthase: sbnA (OYE22_23295), sbnA (OYE22_28920).
